Citric acid cycle in Succinivibrio dextrinosolvens H5
Subsystem of AGORA 1.03 Succinivibrio dextrinosolvens H5, a genome-scale metabolic model of Succinivibrio dextrinosolvens H5. It holds 14 reactions and 11 genes.

1. Aconitase, EC 4.2.1.3
   Citrate ⇌ Isocitrate  (cytosol)
   Genes: unknown genes and g.244674.CDS.630

2. aconitase (half-reaction B, Isocitrate hydro-lyase), EC 4.2.1.3
   cis-Aconitate + Water ⇌ Isocitrate  (cytosol)
   Genes: g.244674.CDS.630

3. aconitase (half-reaction A, Citrate hydro-lyase), EC 4.2.1.3
   Citrate ⇌ cis-Aconitate + Water  (cytosol)
   Genes: g.244674.CDS.630

4. Oxaloacetate synthase, reversible
   Citrate + Coenzyme A + proton ⇌ Acetyl-CoA + Water + Oxaloacetate  (cytosol)
   Genes: g.244674.CDS.1537 or g.244674.CDS.1824

5. Malate Dehydrogenase, EC 1.1.1.299, 1.1.1.37
   (S)-malate(2-) + Nicotinamide adenine dinucleotide ⇌ proton + Nicotinamide adenine dinucleotide - reduced + Oxaloacetate  (cytosol)
   Genes: g.244674.CDS.980 or g.244674.CDS.980

6. ITP oxaloacetate carboxy lyase adding ITP phosphoenolpyruvate forming, irreversible
   ITP(3-) + Oxaloacetate → carbon dioxide + IDP(3-) + Phosphoenolpyruvate  (cytosol)
   Genes: g.244674.CDS.1740

7. phosphoenolpyruvate carboxykinase
   ATP + Oxaloacetate ⇌ ADP + carbon dioxide + Phosphoenolpyruvate  (cytosol)
   Genes: g.244674.CDS.1085

8. succinate dehyrdogenase
   Flavin adenine dinucleotide reduced + Ubiquinone-8 ⇌ Flavin adenine dinucleotide oxidized + Ubiquinol-8  (cytosol)
   Genes: g.244674.CDS.1014 and g.244674.CDS.1045

9. fumarate reductase
   Fumarate + Menaquinol 8 → Menaquinone 8 + Succinate  (cytosol)
   Genes: g.244674.CDS.1045 or (unknown gene and g.244674.CDS.1328 and unknown gene and g.244674.CDS.1165 and unknown genes or (g.244674.CDS.1045 and g.244674.CDS.1014)

10. succinate dehydrogenase, EC 1.3.5.1
   Flavin adenine dinucleotide oxidized + Succinate ⇌ Flavin adenine dinucleotide reduced + Fumarate  (cytosol)
   Genes: (unknown gene and g.244674.CDS.1014 and g.244674.CDS.1045) or g.244674.CDS.1328 or g.244674.CDS.1165

11. fumarate reductase, EC 1.3.99.1
   2-Demethylmenaquinol 8 + Fumarate → 2-Demethylmenaquinone 8 + Succinate  (cytosol)
   Genes: g.244674.CDS.1045 or (g.244674.CDS.1165 and unknown genes and g.244674.CDS.1328 and unknown gene) or (g.244674.CDS.1045 and g.244674.CDS.1014)

12. succinate dehydrogenase (irreversible)
   Ubiquinone-8 + Succinate → Fumarate + Ubiquinol-8  (cytosol)
   Genes: g.244674.CDS.1045 or unknown genes and g.244674.CDS.1165 and g.244674.CDS.1328 and unknown genes or (g.244674.CDS.1045 and g.244674.CDS.1014)

13. fumarate reductase
   Fumarate + Ubiquinol-8 → Ubiquinone-8 + Succinate  (cytosol)

14. Fumarase, EC 4.2.1.2
   Fumarate + Water ⇌ (S)-malate(2-)  (cytosol)
   Genes: g.244674.CDS.1650